NP_bin_1_pep (JianfengLiu1/Biohydrogen_GEMs_iMeta): Inorganic Ion Transport and Metabolism
Organism: an organism or community that the file does not name
14 reactions and 5 genes.
The model file names no subsystems; reactions are grouped by the subsystem or pathway that their identifiers have in BiGG, VMH, KEGG or MetaCyc, so a group may be only a fragment of its pathway.

1. Calcium / sodium antiporter (1:1) (CAt6pp)
   Calcium [cytosol] + Sodium [periplasm] <-> Calcium [periplasm] + Sodium [cytosol]
   Genes: NP_bin_1_GM000166

2. Cobalt (Co+2) transport out via proton antiport (periplasm) (COBALT2t3pp)
   Co2+ [cytosol] + H+ [periplasm] -> Co2+ [periplasm] + H+ [cytosol]
   Genes: NP_bin_1_GM000955

3. Hydrogen sulfide oxidation (H2SO)
   Hydrogen sulfide + 2 O2 -> 2 H+ + Sulfate  (cytosol)
   Genes: none (spontaneous)

4. Ammonia reversible transport (periplasm) (NH4tpp)
   Ammonium [periplasm] <-> Ammonium [cytosol]
   Genes: none (spontaneous)

5. O2 transport via diffusion (periplasm) (O2tpp)
   O2 [periplasm] <-> O2 [cytosol]
   Genes: none (spontaneous)

6. Phosphate reversible transport via symport (periplasm) (PIt2rpp)
   H+ [periplasm] + Phosphate [periplasm] -> H+ [cytosol] + Phosphate [cytosol]

7. Cadmium (Cd+2) transport out via proton antiport (periplasm) (CD2t3pp)
   Cadmium [cytosol] + H+ [periplasm] -> Cadmium [periplasm] + H+ [cytosol]
   Genes: NP_bin_1_GM000955

8. Cadmium (+2) transport in via permease (no H+) (CD2tpp)
   Cadmium [periplasm] -> Cadmium [cytosol]

9. Potassium transport in via proton symport (periplasm) (Kt2pp)
   H+ [periplasm] + Potassium [periplasm] -> H+ [cytosol] + Potassium [cytosol]
   Genes: NP_bin_1_GM000413 or (NP_bin_1_GM000413 and NP_bin_1_GM000669)

10. Potassium transport out via proton antiport (periplasm) (Kt3pp)
   H+ [periplasm] + Potassium [cytosol] -> H+ [cytosol] + Potassium [periplasm]
   Genes: NP_bin_1_GM001035

11. Nickle (Ni+2) transport out via proton antiport (periplasm) (NI2t3pp)
   H+ [periplasm] + Nickel [cytosol] -> H+ [cytosol] + Nickel [periplasm]
   Genes: NP_bin_1_GM000955

12. Nickel (+2) transport in via permease (no H+) (NI2tpp)
   Nickel [periplasm] -> Nickel [cytosol]

13. Zinc (Zn+2) transport out via proton antiport (periplasm) (ZN2t3pp)
   H+ [periplasm] + Zinc [cytosol] -> H+ [cytosol] + Zinc [periplasm]
   Genes: NP_bin_1_GM000955

14. Zinc transport in via permease (no H+) (ZN2tpp)
   Zinc [periplasm] -> Zinc [cytosol]